One subsystem of AGORA2 Citrobacter freundii 4 7 47CFAA, a genome-scale metabolic model of Citrobacter freundii 4 7 47CFAA, version 2.01: 33 reactions and 36 genes.

1. Cobinamide adenyltransferase, EC 2.5.1.17
   ATP + Cobinamide + H+ <=> Adenosyl cobinamide + triphosphate(5-)  (cytosol)
   Genes: HMPREF9428_RS09600 or HMPREF9428_RS04825
   MetaNetX MNXR81868

2. adenosylcobinamide amidohydrolase, EC 3.5.1.90
   adenosyl-cobyric acid + 1-Aminopropan-2-ol <=> Adenosyl cobinamide + H2O  (cytosol)
   Genes: WP_003830878.1
   MetaNetX MNXR81558

3. Adenosyl cobinamide kinase, EC 2.7.1.156
   Adenosyl cobinamide + ATP => Adenosyl cobinamide phosphate + ADP + H+  (cytosol)
   Genes: HMPREF9428_RS02865 or (HMPREF9428_RS14460 or WP_003835250.1 or WP_003829588.1)
   MetaNetX MNXR81559

4. Adenosyl cobinamide phosphate guanyltransferase, EC 2.7.1.156
   Adenosyl cobinamide phosphate + GTP + H+ => Adenosine-GDP-cobinamide + Diphosphate  (cytosol)
   Genes: 742730.3.4290_35.peg
   MetaNetX MNXR356

5. Adenosylcobalamin 5-phosphate synthase, EC 3.1.3.73
   Adenosine-GDP-cobinamide + N1-(alpha-D-ribosyl)-5,6-dimethylbenzimidazole => Adenosylcobalamin + GMP + H+  (cytosol)
   Genes: 742730.3.4289_37.peg
   MetaNetX MNXR81563

6. Adenosyl cobinamide kinase (GTP), EC 2.7.1.156
   Adenosyl cobinamide + GTP => Adenosyl cobinamide phosphate + GDP + H+  (cytosol)
   Genes: HMPREF9428_RS02865 or (HMPREF9428_RS14460 or WP_003835250.1 or WP_003829588.1)
   MetaNetX MNXR85460

7. NADH cobIIalamin oxidoreductase, EC 1.16.1.4
   2 Cob(I)alamin + H+ + NAD+ <=> 2 Cob(II)alamin + NADH  (cytosol)
   Genes: HMPREF9428_RS02685
   MetaNetX MNXR84736

8. precorrin-3B C17-methyltransferase, EC 2.1.1.131
   S-Adenosyl-L-methionine + cobalt-precorrin 3 => S-Adenosyl-L-homocysteine + cobalt-precorrin 4  (cytosol)
   Genes: 742730.3.4299_9.peg or 742730.3.4300_9.peg
   MetaNetX MNXR68567

9. S adenosyl L methionine precorrin 1 C methyltransferase
   S-Adenosyl-L-methionine + Precorrin 1 <=> S-Adenosyl-L-homocysteine + dihydrosirohydrochlorin  (cytosol)
   Genes: HMPREF9428_RS17580 or HMPREF9428_RS09610
   MetaNetX MNXR6043

10. S adenosyl L methionine uroporphyrinogen III C methyltransferase
   S-Adenosyl-L-methionine + Uroporphyrinogen III <=> S-Adenosyl-L-homocysteine + H+ + Precorrin 1  (cytosol)
   Genes: HMPREF9428_RS09610 or HMPREF9428_RS17580
   MetaNetX MNXR5475

11. precorrin-2 C20-methyltransferase, EC 2.1.1.130
   S-Adenosyl-L-methionine + dihydrosirohydrochlorin => S-Adenosyl-L-homocysteine + H+ + Precorrin 3 A  (cytosol)
   Genes: 742730.3.4296.peg
   MetaNetX MNXR4115

12. sirohydrochlorin dehydrogenase (NAD), EC 1.3.1.76, 2.1.1.107
   dihydrosirohydrochlorin + NAD+ => H+ + NADH + sirohydrochlorin  (cytosol)
   Genes: 742730.3.1214_1_2.peg or 742730.3.1214_1_2.peg or 742730.3.2859_2.peg
   MetaNetX MNXR69898

13. sirohydrochlorin cobaltochelatase, irreversible, EC 4.99.1.3
   Co2+ + sirohydrochlorin => cobalt-precorrin 2 + H+  (cytosol)
   Genes: 742730.3.4297_3.peg
   MetaNetX MNXR85382

14. sirohydrochlorin ferrochelatase, EC 2.1.1.107, 1.3.1.76, 4.99.1.4
   Fe2+ + sirohydrochlorin => 3 H+ + Siroheme  (cytosol)
   Genes: HMPREF9428_RS17580 or HMPREF9428_RS02830
   MetaNetX MNXR69900

15. Precorrin-5 C1-methyltransferase, step 2
   S-Adenosyl-L-methionine + Cobalt-precorrin-5b => S-Adenosyl-L-homocysteine + cobalt-precorrin 6  (cytosol)
   Genes: 742730.3.4304_13.peg
   MetaNetX MNXR71638

16. precorrin-6A reductase, EC 1.3.1.54
   cobalt-precorrin 6 + H+ + NADPH => cobalt-dihydro-precorrin 6 + NADP+  (cytosol)
   Genes: 742730.3.4298_15.peg
   MetaNetX MNXR82030

17. precorrin-6Y C5,15-methyltransferase (decarboxylating), EC 2.1.1.132
   2 S-Adenosyl-L-methionine + cobalt-dihydro-precorrin 6 => 2 S-Adenosyl-L-homocysteine + CO2 + cobalt-precorrin 8 + H+  (cytosol)
   Genes: 742730.3.4303_21.peg
   MetaNetX MNXR71639

18. precorrin-8X methylmutase, EC 5.4.1.2
   cobalt-precorrin 8 <=> Cobyrinate  (cytosol)
   Genes: 742730.3.4305_24.peg
   MetaNetX MNXR82041

19. Cob(II)yrinate a,c-diamide synthase (glutamine-hydrolysing), EC 6.3.1.-
   2 ATP + Cobyrinate + 2 L-glutamine + H2O => 2 ADP + Cob(II)yrinate a,c diamide + 2 L-glutamate + H+ + Diphosphate  (cytosol)
   Genes: 742730.3.4307_27.peg
   MetaNetX MNXR82083

20. Oxygen Independent coproporphyrinogen-III oxidase, EC 1.3.99.22
   2 S-Adenosyl-L-methionine + Coproporphyrinogen III => 2 CO2 + 2 5-Deoxyadenosine + 2 L-methionine + Protoporphyrinogen IX  (cytosol)
   Genes: HMPREF9428_RS23015
   MetaNetX MNXR1273

21. protoporphyrinogen oxidase (anaerobic), EC 1.3.3.4
   3 Fumarate + Protoporphyrinogen IX => Protoporphyrin + 3 Succinate  (cytosol)
   Genes: HMPREF9428_RS15790
   MetaNetX MNXR69778

22. cob(I)yrinic acid a,c-diamide adenosyltransferase, EC 2.5.1.17
   ATP + Cob(I)yrinate a,c diamide + H+ => Adenosyl cobyrinate diamide + triphosphate(5-)  (cytosol)
   Genes: 742730.3.1390_30.peg or 742730.3.2861_29.peg or 742730.3.3880_29.peg or 742730.3.4323_31.peg
   MetaNetX MNXR82082

23. adenosylcobyric acid synthase (glutamine-hydrolysing), EC 6.3.5.10
   Adenosyl cobyrinate diamide + 4 ATP + 4 L-glutamine + 4 H2O => adenosyl-cobyric acid + 4 ADP + 4 L-glutamate + 4 H+ + 4 phosphate  (cytosol)
   Genes: 742730.3.4291.peg
   MetaNetX MNXR81554

24. adenosylcobinamide-phosphate synthase, EC 6.3.1.10
   adenosyl-cobyric acid + 1-Aminopropan-2-ol + ATP => Adenosyl cobinamide + ADP + H+ + phosphate  (cytosol)
   Genes: 742730.3.3237.peg
   MetaNetX MNXR81553

25. adenosylcobinamide-phosphate synthase, EC 6.3.1.10
   adenosyl-cobyric acid + D-1-Aminopropan-2-ol O-phosphate + ATP => Adenosyl cobinamide phosphate + ADP + H+ + phosphate  (cytosol)
   Genes: 742730.3.4306_33.peg
   MetaNetX MNXR469

26. precorrin-3B C17-methyltransferase, EC 2.1.1.131
   S-Adenosyl-L-methionine + Precorrin 3B => S-Adenosyl-L-homocysteine + 3 H+ + Precorrin 4  (cytosol)
   Genes: 742730.3.4299_9.peg or 742730.3.4300_9.peg
   MetaNetX MNXR4114

27. precorrin-4 C11-methyltransferase, EC 2.1.1.133
   S-Adenosyl-L-methionine + Precorrin 4 => S-Adenosyl-L-homocysteine + H+ + Precorrin 5  (cytosol)
   Genes: 742730.3.4301.peg
   MetaNetX MNXR4113

28. precorrin-6A reductase, EC 1.3.1.54
   H+ + NADPH + Precorrin 6A => NADP+ + Precorrin 6B  (cytosol)
   Genes: 742730.3.4298_15.peg
   MetaNetX MNXR83575

29. precorrin-6Y C5,15-methyltransferase (decarboxylating), EC 2.1.1.132
   2 S-Adenosyl-L-methionine + Precorrin 6B => 2 S-Adenosyl-L-homocysteine + CO2 + 2 H+ + Precorrin 8  (cytosol)
   Genes: 742730.3.4302_17.peg
   MetaNetX MNXR82040

30. precorrin-8X methylmutase, EC 5.4.1.2
   H+ + Precorrin 8 => Hydrogenobyrinate  (cytosol)
   Genes: 742730.3.4305_24.peg
   MetaNetX MNXR83577

31. Hydrogenobyrinate  <=> Hydrogenobyrinate a,c diamide, EC 6.3.5.9, 6.3.5.11
   2 ATP + 2 L-glutamine + H2O + Hydrogenobyrinate => 2 ADP + 2 L-glutamate + H+ + Hydrogenobyrinate a,c diamide + Diphosphate  (cytosol)
   Genes: 742730.3.4307_27.peg
   MetaNetX MNXR69835

32. alpha-ribazole 5-phosphate phosphatase, EC 3.1.3.-
   N1-(5-Phospho-alpha-D-ribosyl)-5,6-dimethylbenzimidazole + H2O => phosphate + N1-(alpha-D-ribosyl)-5,6-dimethylbenzimidazole  (cytosol)
   MetaNetX MNXR4671

33. threonine-phosphate decarboxylase, EC 4.1.1.81
   H+ + L-Threonine O-3-phosphate => D-1-Aminopropan-2-ol O-phosphate + CO2  (cytosol)
   Genes: 742730.3.2790.peg
   MetaNetX MNXR5061

Genes: 742730.3.4290_35.peg, WP_003830878.1, 742730.3.3237.peg, 742730.3.4306_33.peg, 742730.3.4291.peg, HMPREF9428_RS02865, HMPREF9428_RS14460, WP_003835250.1, WP_003829588.1, 742730.3.4289_37.peg, HMPREF9428_RS09600, HMPREF9428_RS04825, HMPREF9428_RS02685, 742730.3.4299_9.peg, 742730.3.4300_9.peg, 742730.3.4304_13.peg, 742730.3.4303_21.peg, 742730.3.4298_15.peg, 742730.3.4305_24.peg, HMPREF9428_RS23015, 742730.3.1390_30.peg, 742730.3.2861_29.peg, 742730.3.3880_29.peg, 742730.3.4323_31.peg, 742730.3.4307_27.peg, HMPREF9428_RS17580, HMPREF9428_RS09610, 742730.3.4301.peg, 742730.3.4296.peg, 742730.3.4302_17.peg, HMPREF9428_RS15790, 742730.3.4297_3.peg, 742730.3.1214_1_2.peg, 742730.3.2859_2.peg, HMPREF9428_RS02830, 742730.3.2790.peg

Subsystem: Vitamin B12 metabolism